# Cardiolipin Biosynthesis CL(i-12:0/i-12:0/a-21:0/i-20:0) (SMP0051148, PW052056)

Organism: Homo sapiens
Category: Disease

## Description
Cardiolipin (CL) is an important component of the inner mitochondrial membrane where it constitutes about 20% of the total lipid composition. It is essential for the optimal function of numerous enzymes that are involved in mitochondrial energy metabolism. (Wikipedia) Cardiolipin biosynthesis occurs mainly in the mitochondria, but there also exists an alternative synthesis route for CDP-diacylglycerol that takes place in the endoplasmic reticulum. This second route may supplement this pathway. All membrane-localized enzymes are coloured dark green in the image. First, dihydroxyacetone phosphate (or glycerone phosphate) from glycolysis is used by the cytosolic enzyme glycerol-3-phosphate dehydrogenase [NAD(+)] to synthesize sn-glycerol 3-phosphate. Second, the mitochondrial outer membrane enzyme glycerol-3-phosphate acyltransferase esterifies an acyl-group to the sn-1 position of sn-glycerol 3-phosphate to form 1-acyl-sn-glycerol 3-phosphate (lysophosphatidic acid or LPA). Third, the enzyme 1-acyl-sn-glycerol-3-phosphate acyltransferase converts LPA into phosphatidic acid (PA or 1,2-diacyl-sn-glycerol 3-phosphate) by esterifying an acyl-group to the sn-2 position of the glycerol backbone. PA is then transferred to the inner mitochondrial membrane to continue cardiolipin synthesis. Fourth, magnesium-dependent phosphatidate cytidylyltransferase catalyzes the conversion of PA into CDP-diacylglycerol. Fifth, CDP-diacylglycerol--glycerol-3-phosphate 3-phosphatidyltransferase synthesizes phosphatidylglycerophosphate (PGP). Sixth, phosphatidylglycerophosphatase and protein-tyrosine phosphatase dephosphorylates PGP to form phosphatidylglycerol (PG). Last, cardiolipin synthase catalyzes the synthesis of cardiolipin by transferring a phosphatidyl group from a second CDP-diacylglycerol to PG. It requires a divalent metal cation cofactor. Newly synthesized cardiolipins undergo remodeling, a process carried out by the enzyme tafazzin. A mutated tafazzin gene disrupts this post-synthetic remodeling and causes Barth syndrome (BTHS), an X-linked human disease (PMID: 16973164). BTHS patients seem to lack acyl specificity and consequently, many potential cardiolipin species can exist (PMID: 16226238).

## Reactions and transport
1. NADH + Dihydroxyacetone phosphate + Hydrogen Ion => NAD + Glycerol 3-phosphate; catalysed by Glycerol-3-phosphate dehydrogenase [NAD(+)], cytoplasmic (GPD1)
2. Isododecanoyl-CoA + Glycerol 3-phosphate => Coenzyme A + LPA(i-12:0/0:0); catalysed by Glycerol-3-phosphate acyltransferase 1, mitochondrial (GPAM)
3. LPA(i-12:0/0:0) + Isododecanoyl-CoA => Coenzyme A + PA(i-12:0/i-12:0); catalysed by 1-acyl-sn-glycerol-3-phosphate acyltransferase epsilon (AGPAT5)
4. PA(i-12:0/i-12:0) + Cytidine triphosphate => Pyrophosphate + CDP-DG(i-12:0/i-12:0); catalysed by Phosphatidate cytidylyltransferase 2 (CDS2); EC 2.7.7.41
5. CDP-DG(i-12:0/i-12:0) + Glycerol 3-phosphate => Cytidine monophosphate + PGP(i-12:0/i-12:0); catalysed by CDP-diacylglycerol--glycerol-3-phosphate 3-phosphatidyltransferase, mitochondrial (PGS1); EC 2.7.8.5
6. Water + PGP(i-12:0/i-12:0) => PG(i-12:0/i-12:0) + Phosphate; catalysed by Phosphatidylglycerophosphatase and protein-tyrosine phosphatase 1 (PTPMT1)
7. PG(i-12:0/i-12:0) + CDP-DG(a-21:0/i-20:0) => Cytidine monophosphate + CL(i-12:0/i-12:0/a-21:0/i-20:0); catalysed by Cardiolipin synthase (CRLS1)

## Linked pathways
Glycolysis via Dihydroxyacetone phosphate

## Proteins
Phosphatidate cytidylyltransferase 2 (CDS2, O95674); Cardiolipin synthase (CRLS1, Q9UJA2); CDP-diacylglycerol--glycerol-3-phosphate 3-phosphatidyltransferase, mitochondrial (PGS1, Q32NB8); Glycerol-3-phosphate acyltransferase 1, mitochondrial (GPAM, Q9HCL2); Glycerol-3-phosphate dehydrogenase [NAD(+)], cytoplasmic (GPD1, P21695); Phosphatidylglycerophosphatase and protein-tyrosine phosphatase 1 (PTPMT1, Q8WUK0); 1-acyl-sn-glycerol-3-phosphate acyltransferase epsilon (AGPAT5, Q9NUQ2)

## Metabolites
CDP-DG(a-21:0/i-20:0); CDP-DG(i-12:0/i-12:0); CL(i-12:0/i-12:0/a-21:0/i-20:0); Coenzyme A; Cytidine monophosphate; Cytidine triphosphate; Dihydroxyacetone phosphate; Glycerol 3-phosphate; Hydrogen Ion; Isododecanoyl-CoA; LPA(i-12:0/0:0); NAD; NADH; PA(i-12:0/i-12:0); PG(i-12:0/i-12:0); PGP(i-12:0/i-12:0); Phosphate; Pyrophosphate; Water

## References
PMID 16678169, PMID 21173190, PMID 22409430, PMID 18238778, PMID 16460752, PMID 24549054, PMID 7772607, PMID 14702039, PMID 17974005